A KEGG organism pathway
Organism: Oceanicaulis alexandrii (Prokaryotes > Bacteria > Alphaproteobacteria > Oceanicaulis)
The steps and any description are KEGG's general ones. This genome's genes are matched to them by orthology.
Only part of this genome's gene assignments is listed here.

Reaction sequence 1:
(1) Acetyl-CoA + Oxaloacetate <=> Citrate. Citrate + CoA <=> Acetyl-CoA + H2O + Oxaloacetate (R00351, EC 2.3.3.1). Catalysed by citrate synthase: gltA (ABWI01_00975).
(2) Citrate => Isocitrate. Citrate <=> cis-Aconitate + H2O (R01325, EC 4.2.1.3). Catalysed by aconitate hydratase A / 2-methylisocitrate dehydratase: acnA (ABWI01_09750). Then: Isocitrate <=> cis-Aconitate + H2O (R01900, EC 4.2.1.3). Catalysed by aconitate hydratase A / 2-methylisocitrate dehydratase: acnA. Alternatively: Citrate <=> Isocitrate (R01324, EC 4.2.1.3). Catalysed by aconitate hydratase A / 2-methylisocitrate dehydratase: acnA.
(3) Isocitrate => 2-Oxoglutarate. Isocitrate + NADP+ <=> Oxalosuccinate + NADPH + H+ (R01899, EC 1.1.1.42). Catalysed by isocitrate dehydrogenase: ABWI01_07975, ABWI01_13500. Then: Oxalosuccinate <=> 2-Oxoglutarate + CO2 (R00268, EC 1.1.1.42). Catalysed by isocitrate dehydrogenase: ABWI01_07975, ABWI01_13500. Alternatively: Isocitrate + NADP+ <=> 2-Oxoglutarate + CO2 + NADPH + H+ (R00267, EC 1.1.1.42). Catalysed by isocitrate dehydrogenase: ABWI01_07975, ABWI01_13500.
(4) 2-Oxoglutarate + Enzyme N6-(lipoyl)lysine => [Dihydrolipoyllysine-residue succinyltransferase] S-succinyldihydrolipoyllysine. 2-Oxoglutarate + Thiamin diphosphate <=> 3-Carboxy-1-hydroxypropyl-ThPP + CO2 (R00621, EC 1.2.4.2). Catalysed by 2-oxoglutarate dehydrogenase E1 component: ABWI01_09895. Then: 3-Carboxy-1-hydroxypropyl-ThPP + Enzyme N6-(lipoyl)lysine <=> [Dihydrolipoyllysine-residue succinyltransferase] S-succinyldihydrolipoyllysine + Thiamin diphosphate (R03316, EC 1.2.4.2). Catalysed by 2-oxoglutarate dehydrogenase E1 component: ABWI01_09895. Alternatively: 2-Oxoglutarate + Enzyme N6-(lipoyl)lysine <=> [Dihydrolipoyllysine-residue succinyltransferase] S-succinyldihydrolipoyllysine + CO2 (R01700, EC 1.2.4.2). Catalysed by 2-oxoglutarate dehydrogenase E1 component: ABWI01_09895.
(5) [Dihydrolipoyllysine-residue succinyltransferase] S-succinyldihydrolipoyllysine => Succinyl-CoA + Enzyme N6-(dihydrolipoyl)lysine. Succinyl-CoA + Enzyme N6-(dihydrolipoyl)lysine <=> CoA + [Dihydrolipoyllysine-residue succinyltransferase] S-succinyldihydrolipoyllysine (R02570, EC 2.3.1.61). Catalysed by 2-oxoglutarate dehydrogenase E2 component (dihydrolipoamide succinyltransferase): odhB (ABWI01_09900).
(6) Enzyme N6-(dihydrolipoyl)lysine => Enzyme N6-(lipoyl)lysine. Enzyme N6-(dihydrolipoyl)lysine + NAD+ <=> Enzyme N6-(lipoyl)lysine + NADH + H+ (R07618, EC 1.8.1.4). Catalysed by dihydrolipoyl dehydrogenase: lpdA (ABWI01_01100), lpdA (ABWI01_09910), lpdA (ABWI01_12085).
(7) Succinyl-CoA <=> Succinate. ATP + Succinate + CoA <=> ADP + Orthophosphate + Succinyl-CoA (R00405, EC 6.2.1.5). Catalysed by succinyl-CoA synthetase alpha subunit: sucD (ABWI01_09890); succinyl-CoA synthetase beta subunit: sucC (ABWI01_09885).
(8) Succinate <=> Fumarate. Quinone + Succinate <=> Hydroquinone + Fumarate (R02164, EC 1.3.5.1). Catalysed by succinate dehydrogenase flavoprotein subunit: sdhA (ABWI01_09715); succinate dehydrogenase iron-sulfur subunit: ABWI01_09710; succinate dehydrogenase cytochrome b subunit: sdhC (ABWI01_09725); succinate dehydrogenase membrane anchor subunit: sdhD (ABWI01_09720).
(9) Fumarate <=> (S)-Malate. (S)-Malate <=> Fumarate + H2O (R01082, EC 4.2.1.2). Catalysed by fumarate hydratase, class II: fumC (ABWI01_12940).
(10) (S)-Malate <=> Oxaloacetate. (S)-Malate + NAD+ <=> Oxaloacetate + NADH + H+ (R00342, EC 1.1.1.37). Catalysed by malate dehydrogenase: mdh (ABWI01_09620).

Reaction sequence 2:
(1) D-Fructose 6-phosphate + D-Glyceraldehyde 3-phosphate <=> D-Erythrose 4-phosphate + D-Xylulose 5-phosphate (R01067, EC 2.2.1.1). Catalysed by transketolase: tkt (ABWI01_11130).
(2) D-Erythrose 4-phosphate + D-Fructose 6-phosphate <=> Sedoheptulose 7-phosphate + D-Glyceraldehyde 3-phosphate. Sedoheptulose 7-phosphate + D-Glyceraldehyde 3-phosphate <=> D-Erythrose 4-phosphate + D-Fructose 6-phosphate (R08575, EC 2.2.1.2). Catalysed by transaldolase: fsa (ABWI01_11065).
(3) Sedoheptulose 7-phosphate + D-Glyceraldehyde 3-phosphate <=> D-Ribose 5-phosphate + D-Xylulose 5-phosphate (R01641, EC 2.2.1.1). Catalysed by transketolase: tkt.
(4) D-Xylulose 5-phosphate <=> D-Ribulose 5-phosphate. D-Ribulose 5-phosphate <=> D-Xylulose 5-phosphate (R01529, EC 5.1.3.1). Catalysed by ribulose-phosphate 3-epimerase: rpe (ABWI01_07600).
(5) D-Ribulose 5-phosphate <=> D-Ribose 5-phosphate. D-Ribose 5-phosphate <=> D-Ribulose 5-phosphate (R01056, EC 5.3.1.6). Catalysed by ribose 5-phosphate isomerase A: rpiA (ABWI01_03755).

Reaction sequence 3:
(1) Acetyl-CoA + Oxaloacetate <=> Citrate. Reaction R00351 (gltA), as in step 1 of reaction sequence 1.
(2) Citrate => cis-Aconitate. Reaction R01325 (acnA), as in step 2 of reaction sequence 1.
(3) cis-Aconitate => Isocitrate. Reaction R01900 (acnA), as in step 2 of reaction sequence 1.
(4) Isocitrate => Glyoxylate. Isocitrate <=> Succinate + Glyoxylate (R00479, EC 4.1.3.1). Catalysed by isocitrate/methylisocitrate lyase: aceA (ABWI01_03175).
(5) Acetyl-CoA + Glyoxylate <=> (S)-Malate. (S)-Malate + CoA <=> Acetyl-CoA + H2O + Glyoxylate (R00472, EC 2.3.3.9). Catalysed by malate synthase: aceB (ABWI01_03185).
(6) (S)-Malate <=> Oxaloacetate. Reaction R00342 (mdh), as in step 10 of reaction sequence 1.

Reaction sequence 4:
(1) Glycine + Lipoylprotein <=> [Protein]-S8-aminomethyldihydrolipoyllysine + CO2 (R03425, EC 1.4.4.2). Catalysed by glycine cleavage system P protein (glycine dehydrogenase) subunit 1: gcvPA (ABWI01_04755); glycine cleavage system P protein (glycine dehydrogenase) subunit 2: gcvPB (ABWI01_04750).
(2) [Protein]-S8-aminomethyldihydrolipoyllysine + Tetrahydrofolate <=> Dihydrolipoylprotein + 5,10-Methylenetetrahydrofolate + Ammonia (R04125, EC 2.1.2.10). Catalysed by glycine cleavage system T protein (aminomethyltransferase): gcvT (ABWI01_04765).
(3) Dihydrolipoylprotein => Lipoylprotein. Dihydrolipoylprotein + NAD+ <=> Lipoylprotein + NADH + H+ (R03815, EC 1.8.1.4). Catalysed by dihydrolipoyl dehydrogenase: lpdA.
(4) From the substrate of step 2: Glycine + Tetrahydrofolate => Ammonia + 5,10-Methylenetetrahydrofolate. Glycine + Tetrahydrofolate + NAD+ <=> 5,10-Methylenetetrahydrofolate + Ammonia + CO2 + NADH + H+ (R01221, EC 1.4.1.27). Catalysed by glycine cleavage system P protein (glycine dehydrogenase) subunit 1: gcvPA; glycine cleavage system P protein (glycine dehydrogenase) subunit 2: gcvPB; dihydrolipoyl dehydrogenase: lpdA; glycine cleavage system T protein (aminomethyltransferase): gcvT; glycine cleavage system H protein: gcvH (ABWI01_04760).

Reaction sequence 5:
(1) 3-Phospho-D-glycerate => 3-Phosphonooxypyruvate. 3-Phospho-D-glycerate + NAD+ <=> 3-Phosphonooxypyruvate + NADH + H+ (R01513, EC 1.1.1.95). Catalysed by D-3-phosphoglycerate dehydrogenase / 2-oxoglutarate reductase: serA (ABWI01_11055).
(2) 3-Phosphonooxypyruvate => O-Phospho-L-serine. O-Phospho-L-serine + 2-Oxoglutarate <=> 3-Phosphonooxypyruvate + L-Glutamate (R04173, EC 2.6.1.52). Catalysed by phosphoserine aminotransferase: ABWI01_11295.
(3) O-Phospho-L-serine => L-Serine. O-Phospho-L-serine + H2O <=> L-Serine + Orthophosphate (R00582, EC 3.1.3.3). Catalysed by phosphoserine phosphatase: ABWI01_07270.

Reaction sequence 6:
(1) Propanoyl-CoA => (S)-Methylmalonyl-CoA. ATP + Propanoyl-CoA + HCO3- <=> ADP + Orthophosphate + (S)-Methylmalonyl-CoA (R01859, EC 6.4.1.3). Catalysed by propionyl-CoA carboxylase alpha subunit: ABWI01_02540; propionyl-CoA carboxylase beta subunit: ABWI01_00235.
(2) (S)-Methylmalonyl-CoA => (R)-Methylmalonyl-CoA. (R)-Methylmalonyl-CoA <=> (S)-Methylmalonyl-CoA (R02765, EC 5.1.99.1). Catalysed by methylmalonyl-CoA/ethylmalonyl-CoA epimerase: mce (ABWI01_00845).
(3) (R)-Methylmalonyl-CoA <=> Succinyl-CoA (R00833, EC 5.4.99.2). Catalysed by methylmalonyl-CoA mutase: ABWI01_03120, scpA (ABWI01_03125).

Reaction sequence 7:
(1) L-Serine => O-Acetyl-L-serine. L-Serine + Acetyl-CoA <=> O-Acetyl-L-serine + CoA (R00586, EC 2.3.1.30). Catalysed by serine O-acetyltransferase: cysE (ABWI01_03725).
(2) O-Acetyl-L-serine + Hydrogen sulfide => L-Cysteine. O-Acetyl-L-serine + Hydrogen sulfide <=> L-Cysteine + Acetate (R00897, EC 2.5.1.47). Catalysed by cysteine synthase: ABWI01_01420, ABWI01_07440.

Reaction sequence 8:
(1) (S)-Malate <=> Pyruvate + CO2. (S)-Malate + NADP+ <=> Pyruvate + CO2 + NADPH + H+ (R00216, EC 1.1.1.40). Catalysed by malate dehydrogenase (oxaloacetate-decarboxylating)(NADP+): ABWI01_00535, ABWI01_08515.
(2) Pyruvate => Phosphoenolpyruvate. ATP + Pyruvate + Orthophosphate <=> AMP + Phosphoenolpyruvate + Diphosphate (R00206, EC 2.7.9.1). Catalysed by pyruvate, orthophosphate dikinase: ppdK (ABWI01_04575).

Reaction sequence 9 (genes listed for only part of it):
(1) CO2 + D-Ribulose 1,5-bisphosphate => 3-Phospho-D-glycerate. Reaction R00024.
(2) 3-Phospho-D-glycerate <=> 3-Phospho-D-glyceroyl phosphate. ATP + 3-Phospho-D-glycerate <=> ADP + 3-Phospho-D-glyceroyl phosphate (R01512, EC 2.7.2.3). Catalysed by phosphoglycerate kinase: ABWI01_10415.
(3) 3-Phospho-D-glyceroyl phosphate <=> D-Glyceraldehyde 3-phosphate. D-Glyceraldehyde 3-phosphate + Orthophosphate + NAD+ <=> 3-Phospho-D-glyceroyl phosphate + NADH + H+ (R01061, EC 1.2.1.12). Catalysed by glyceraldehyde 3-phosphate dehydrogenase (phosphorylating): gap (ABWI01_10410).
(4) D-Glyceraldehyde 3-phosphate <=> Glycerone phosphate (R01015, EC 5.3.1.1). Catalysed by triosephosphate isomerase (TIM): tpiA (ABWI01_01035).
(5) D-Glyceraldehyde 3-phosphate + Glycerone phosphate <=> D-Fructose 1,6-bisphosphate. D-Fructose 1,6-bisphosphate <=> Glycerone phosphate + D-Glyceraldehyde 3-phosphate (R01068, EC 4.1.2.13). Catalysed by fructose-bisphosphate aldolase, class I: ABWI01_10420.
(6) D-Fructose 1,6-bisphosphate => D-Fructose 6-phosphate. D-Fructose 1,6-bisphosphate + H2O <=> D-Fructose 6-phosphate + Orthophosphate (R00762, EC 3.1.3.11). Catalysed by fructose-1,6-bisphosphatase II / sedoheptulose-1,7-bisphosphatase: glpX (ABWI01_01505).
(7) D-Fructose 6-phosphate + D-Glyceraldehyde 3-phosphate <=> D-Erythrose 4-phosphate + D-Xylulose 5-phosphate. Reaction R01067 (tkt), as in step 1 of reaction sequence 2.
(8) D-Erythrose 4-phosphate + Glycerone phosphate => Sedoheptulose 1,7-bisphosphate. Sedoheptulose 1,7-bisphosphate <=> Glycerone phosphate + D-Erythrose 4-phosphate (R01829, EC 4.1.2.13). Catalysed by fructose-bisphosphate aldolase, class I: ABWI01_10420.
(9) From the product of step 7: D-Erythrose 4-phosphate + D-Fructose 6-phosphate <=> Sedoheptulose 7-phosphate + D-Glyceraldehyde 3-phosphate. Reaction R08575 (fsa), as in step 2 of reaction sequence 2.
(10) From the product of step 8: Sedoheptulose 1,7-bisphosphate => Sedoheptulose 7-phosphate. Sedoheptulose 1,7-bisphosphate + H2O <=> Sedoheptulose 7-phosphate + Orthophosphate (R01845, EC 3.1.3.11, 3.1.3.37). Catalysed by fructose-1,6-bisphosphatase II / sedoheptulose-1,7-bisphosphatase: glpX.
(11) Sedoheptulose 7-phosphate + D-Glyceraldehyde 3-phosphate <=> D-Ribose 5-phosphate + D-Xylulose 5-phosphate. Reaction R01641 (tkt), as in step 3 of reaction sequence 2.
(12) D-Ribose 5-phosphate <=> D-Ribulose 5-phosphate. Reaction R01056 (rpiA), as in step 5 of reaction sequence 2.
(13) From the product of step 11: D-Xylulose 5-phosphate <=> D-Ribulose 5-phosphate. Reaction R01529 (rpe), as in step 4 of reaction sequence 2.
(14) D-Ribulose 5-phosphate => D-Ribulose 1,5-bisphosphate. Reaction R01523.

Reaction sequence 10 (genes listed for only part of it):
(1) alpha-D-Glucose => alpha-D-Glucose 6-phosphate. Reaction R01786 or R02189 or R09085.
(2) alpha-D-Glucose 6-phosphate <=> D-Fructose 6-phosphate (R13199, EC 5.3.1.9). Catalysed by glucose-6-phosphate isomerase: pgi (ABWI01_11125).
(3) D-Fructose 6-phosphate => D-Fructose 1,6-bisphosphate. Reaction R00756 or R05805.
(4) D-Fructose 1,6-bisphosphate <=> Glycerone phosphate + D-Glyceraldehyde 3-phosphate. Reaction R01068 (ABWI01_10420), as in step 5 of reaction sequence 9.
(5) Glycerone phosphate <=> D-Glyceraldehyde 3-phosphate. Reaction R01015 (tpiA), as in step 4 of reaction sequence 9.
(6) D-Glyceraldehyde 3-phosphate <=> 3-Phospho-D-glyceroyl phosphate. Reaction R01061 (gap), as in step 3 of reaction sequence 9.
(7) 3-Phospho-D-glyceroyl phosphate <=> 3-Phospho-D-glycerate. Reaction R01512 (ABWI01_10415), as in step 2 of reaction sequence 9.
(8) 3-Phospho-D-glycerate <=> 2-Phospho-D-glycerate. 2-Phospho-D-glycerate <=> 3-Phospho-D-glycerate (R01518, EC 5.4.2.11). Catalysed by 2,3-bisphosphoglycerate-dependent phosphoglycerate mutase: gpmA (ABWI01_10820).
(9) 2-Phospho-D-glycerate <=> Phosphoenolpyruvate. 2-Phospho-D-glycerate <=> Phosphoenolpyruvate + H2O (R00658, EC 4.2.1.11). Catalysed by enolase 1/2/3: eno (ABWI01_01065).
(10) Phosphoenolpyruvate => Pyruvate. Reaction R00200.

Reaction sequence 11 (genes listed for only part of it):
(1) Acetyl-CoA <=> Acetoacetyl-CoA. 2 Acetyl-CoA <=> CoA + Acetoacetyl-CoA (R00238, EC 2.3.1.9). Catalysed by acetyl-CoA C-acetyltransferase: ABWI01_07870, ABWI01_07875, ABWI01_12040, ABWI01_12450.
(2) Acetoacetyl-CoA <=> (R)-3-Hydroxybutanoyl-CoA. (R)-3-Hydroxybutanoyl-CoA + NADP+ <=> Acetoacetyl-CoA + NADPH + H+ (R01977, EC 1.1.1.36). Catalysed by acetoacetyl-CoA reductase: ABWI01_06590.
(3) (R)-3-Hydroxybutanoyl-CoA <=> Crotonoyl-CoA. (R)-3-Hydroxybutanoyl-CoA <=> Crotonoyl-CoA + H2O (R03027, EC 4.2.1.55). Catalysed by 3-hydroxybutyryl-CoA dehydratase: ABWI01_05160.
(4) Crotonoyl-CoA => (2S)-Ethylmalonyl-CoA. Reaction R09291.
(5) (2S)-Ethylmalonyl-CoA <=> (2R)-Ethylmalonyl-CoA (R09979, EC 5.1.99.1). Catalysed by methylmalonyl-CoA/ethylmalonyl-CoA epimerase: mce.
(6) (2R)-Ethylmalonyl-CoA => (2S)-Methylsuccinyl-CoA. Reaction R09292.
(7) (2S)-Methylsuccinyl-CoA => 2-Methylfumaryl-CoA. Reaction R09293.
(8) 2-Methylfumaryl-CoA <=> L-erythro-3-Methylmalyl-CoA. Reaction R05076.
(9) L-erythro-3-Methylmalyl-CoA <=> Propanoyl-CoA + Glyoxylate. Reaction R00934.
(10) Glyoxylate <=> L-Malyl-CoA. Reaction R00473.
(11) L-Malyl-CoA => (S)-Malate. Reaction R10612.
(12) From the product of step 9: Propanoyl-CoA => (S)-Methylmalonyl-CoA. Reaction R01859 (ABWI01_02540, ABWI01_00235), as in step 1 of reaction sequence 6.
(13) (S)-Methylmalonyl-CoA => (R)-Methylmalonyl-CoA. Reaction R02765 (mce), as in step 2 of reaction sequence 6.
(14) (R)-Methylmalonyl-CoA => Succinyl-CoA. Reaction R00833 (ABWI01_03120, scpA), as in step 3 of reaction sequence 6.

Further reactions:
Acetyl-CoA => Malonyl-CoA. ATP + Acetyl-CoA + HCO3- <=> ADP + Orthophosphate + Malonyl-CoA (R00742, EC 6.4.1.2). Catalysed by acetyl-CoA carboxylase, biotin carboxylase subunit: accC (ABWI01_00310); acetyl-CoA carboxylase carboxyl transferase subunit alpha: ABWI01_11715; acetyl-CoA carboxylase carboxyl transferase subunit beta: ABWI01_08080; acetyl-CoA carboxylase biotin carboxyl carrier protein: accB (ABWI01_00315).
3-Hydroxypropionyl-CoA => Propenoyl-CoA. 3-Hydroxypropionyl-CoA <=> Propenoyl-CoA + H2O (R03045, EC 4.2.1.17). Catalysed by 3-hydroxyacyl-CoA dehydrogenase / enoyl-CoA hydratase / 3-hydroxybutyryl-CoA epimerase: ABWI01_12455.
Crotonoyl-CoA <=> (S)-3-Hydroxybutanoyl-CoA. (S)-3-Hydroxybutanoyl-CoA <=> Crotonoyl-CoA + H2O (R03026, EC 4.2.1.17). Catalysed by 3-hydroxyacyl-CoA dehydrogenase / enoyl-CoA hydratase / 3-hydroxybutyryl-CoA epimerase: ABWI01_12455.
(S)-3-Hydroxybutanoyl-CoA <=> Acetoacetyl-CoA. (S)-3-Hydroxybutanoyl-CoA + NAD+ <=> Acetoacetyl-CoA + NADH + H+ (R01975, EC 1.1.1.35). Catalysed by 3-hydroxyacyl-CoA dehydrogenase / enoyl-CoA hydratase / 3-hydroxybutyryl-CoA epimerase: ABWI01_12455; 3-hydroxyacyl-CoA dehydrogenase: ABWI01_07805.
Glycine => L-Serine. 5,10-Methylenetetrahydrofolate + Glycine + H2O <=> Tetrahydrofolate + L-Serine (R00945, EC 2.1.2.1). Catalysed by glycine hydroxymethyltransferase: glyA (ABWI01_01655).
Acetate <=> Acetyl phosphate. ATP + Acetate <=> ADP + Acetyl phosphate (R00315, EC 2.7.2.1). Catalysed by acetate kinase: ABWI01_11560.
Acetate => Acetyl-CoA. ATP + Acetate + CoA <=> AMP + Diphosphate + Acetyl-CoA (R00235, EC 6.2.1.1). Catalysed by acetyl-CoA synthetase: acs (ABWI01_08190).
10-Formyltetrahydrofolate => 5,10-Methenyltetrahydrofolate. 5,10-Methenyltetrahydrofolate + H2O <=> 10-Formyltetrahydrofolate + H+ (R01655, EC 3.5.4.9). Catalysed by methylenetetrahydrofolate dehydrogenase (NADP+) / methenyltetrahydrofolate cyclohydrolase: folD (ABWI01_08300).
5,10-Methenyltetrahydrofolate => 5,10-Methylenetetrahydrofolate. 5,10-Methylenetetrahydrofolate + NADP+ <=> 5,10-Methenyltetrahydrofolate + NADPH (R01220, EC 1.5.1.5). Catalysed by methylenetetrahydrofolate dehydrogenase (NADP+) / methenyltetrahydrofolate cyclohydrolase: folD.
5,10-Methylenetetrahydrofolate => 5-Methyltetrahydrofolate. 5-Methyltetrahydrofolate + NAD+ <=> 5,10-Methylenetetrahydrofolate + NADH + H+ (R07168, EC 1.5.1.54). Catalysed by methylenetetrahydrofolate reductase (NADH): metF (ABWI01_12710).
3-Oxopropanoate => Acetyl-CoA. 3-Oxopropanoate + CoA + NAD+ <=> Acetyl-CoA + CO2 + NADH + H+ (R00705, EC 1.2.1.18, 1.2.1.27). Catalysed by malonate-semialdehyde dehydrogenase (acetylating) / methylmalonate-semialdehyde dehydrogenase: ABWI01_09660.
3-Oxopropanoate => Acetyl-CoA. 3-Oxopropanoate + CoA + NADP+ <=> Acetyl-CoA + CO2 + NADPH + H+ (R00706, EC 1.2.1.18). Catalysed by malonate-semialdehyde dehydrogenase (acetylating) / methylmalonate-semialdehyde dehydrogenase: ABWI01_09660.
D-Ribose 5-phosphate <=> 5-Phospho-alpha-D-ribose 1-diphosphate. ATP + D-Ribose 5-phosphate <=> AMP + 5-Phospho-alpha-D-ribose 1-diphosphate (R01049, EC 2.7.6.1). Catalysed by ribose-phosphate pyrophosphokinase: ABWI01_05465.
(Z)-But-2-ene-1,2,3-tricarboxylate <=> (2S,3R)-3-Hydroxybutane-1,2,3-tricarboxylate. (2S,3R)-3-Hydroxybutane-1,2,3-tricarboxylate <=> (Z)-But-2-ene-1,2,3-tricarboxylate + H2O (R04425, EC 4.2.1.99). Catalysed by aconitate hydratase A / 2-methylisocitrate dehydratase: acnA.
Pyruvate => Acetyl-CoA. Pyruvate + CoA + NAD+ <=> Acetyl-CoA + CO2 + NADH + H+ (R00209, EC 1.2.1.104). Catalysed by pyruvate dehydrogenase E1 component subunit alpha: pdhA (ABWI01_01075); pyruvate dehydrogenase E1 component subunit beta: ABWI01_01080; dihydrolipoyl dehydrogenase: lpdA; pyruvate dehydrogenase E2 component (dihydrolipoyllysine-residue acetyltransferase): ABWI01_01090.
2-Oxoglutarate => Succinyl-CoA. 2-Oxoglutarate + CoA + NAD+ <=> Succinyl-CoA + CO2 + NADH + H+ (R08549, EC 1.2.1.105). Catalysed by 2-oxoglutarate dehydrogenase E1 component: ABWI01_09895; dihydrolipoyl dehydrogenase: lpdA; 2-oxoglutarate dehydrogenase E2 component (dihydrolipoamide succinyltransferase): odhB.
alpha-D-Glucose 6-phosphate <=> beta-D-Fructose 6-phosphate (R02740, EC 5.3.1.9). Catalysed by glucose-6-phosphate isomerase: pgi.
L-Serine => Ammonia + Pyruvate. L-Serine <=> Pyruvate + Ammonia (R00220, EC 4.3.1.17, 4.3.1.19). Catalysed by L-serine dehydratase: ABWI01_01310; threonine dehydratase: ABWI01_01845.
Formaldehyde => Formate. S-Formylglutathione + H2O <=> Formate + Glutathione (R00527, EC 3.1.2.12). Catalysed by S-formylglutathione hydrolase: fghA (ABWI01_11040).
Formaldehyde => Formate. S-(Hydroxymethyl)glutathione + NAD+ <=> S-Formylglutathione + NADH + H+ (R06983, EC 1.1.1.284). Catalysed by S-(hydroxymethyl)glutathione dehydrogenase / alcohol dehydrogenase: ABWI01_11050.
Links beta-D-Glucose and D-Glucono-1,5-lactone. beta-D-Glucose + NAD+ <=> D-Glucono-1,5-lactone + NADH + H+ (R01520, EC 1.1.1.47). Catalysed by glucose 1-dehydrogenase: ABWI01_10495.
Links beta-D-Glucose and D-Glucono-1,5-lactone. beta-D-Glucose + NADP+ <=> D-Glucono-1,5-lactone + NADPH + H+ (R01521, EC 1.1.1.47). Catalysed by glucose 1-dehydrogenase: ABWI01_10495.

The pathway described above: Carbon metabolism - Oceanicaulis alexandrii
KEGG pathway oax01200
Class: Pathway map

Modules complete in this genome:
Serine biosynthesis, glycerate-3P => serine (M00020)
Cysteine biosynthesis, serine => cysteine (M00021)
Citrate cycle, first carbon oxidation, oxaloacetate => 2-oxoglutarate (M00010)
Citrate cycle, second carbon oxidation, 2-oxoglutarate => oxaloacetate (M00011)
Glyoxylate cycle (M00012)
PRPP biosynthesis, ribose-5P => PRPP (M00005)
Pentose phosphate pathway, non-oxidative phase, fructose-6P => ribose-5P (M00007)
Citrate cycle (TCA cycle, Krebs cycle) (M00009)
Propanoyl-CoA metabolism, propanoyl-CoA => succinyl-CoA (M00741)
Glycine cleavage system (M00621)
Pyruvate oxidation, pyruvate => acetyl-CoA (M00307)
CAM (Crassulacean acid metabolism), light (M00169)
